A KEGG organism pathway
Organism: Mycoplasmoides genitalium M6282 (Prokaryotes > Bacteria > Mycoplasmatota > Mycoplasmoides)
Genes are placed on KEGG's reference pathway by orthology. The organism may not use every step.

Reactions
* Adenylyl-[sulfur-carrier protein] => Thiocarboxy-[sulfur-carrier protein]. [Enzyme]-S-sulfanylcysteine + Adenylyl-[sulfur-carrier protein] + Reduced acceptor <=> AMP + Thiocarboxy-[sulfur-carrier protein] + [Enzyme]-cysteine + Acceptor (R07461, EC 2.8.1.4). Catalysed by tRNA uracil 4-sulfurtransferase: CM3_02350.
* Thiamin monophosphate => Thiamine. Thiamin monophosphate + H2O <=> Thiamine + Orthophosphate (R02135, EC 3.1.3.100). Catalysed by ribosome biogenesis GTPase / thiamine phosphate phosphatase: CM3_00680.
* Thiamin diphosphate => Thiamin monophosphate. Thiamin diphosphate + H2O <=> Thiamin monophosphate + Orthophosphate (R00615, EC 3.6.1.-). Catalysed by ribosome biogenesis GTPase / thiamine phosphate phosphatase: CM3_00680.
* Thiamin diphosphate => Thiamin triphosphate. Thiamin diphosphate + ADP <=> Thiamin triphosphate + AMP (R11319, EC 2.7.4.3). Catalysed by adenylate kinase: CM3_01060.

This pathway is Thiamine metabolism - Mycoplasmoides genitalium M6282.
KEGG pathway mgq00730
Class: Metabolism > Metabolism of cofactors and vitamins
